Isolated in Homo sapiens
Subsystem of Generic genome-scale metabolic model of Homo sapiens (WalhoutLab/eFPA), a genome-scale metabolic model of Homo sapiens. It holds 150 reactions and 979 genes.

1. HMR_0024
   fatty acid-ligands + PPARA => activation-ppara  (nucleus)
   Genes: (TBL1X and NCOR1 and HDAC3 and TBL1XR1 and NCOR2) or (CREBBP and NCOA3 and NCOA2) or (SIN3A and NCOR2) or (NCOR1 and SIN3A) or (NCOR1 and SIN3A and HDAC3 and NCOR2) or RORA or SMARCD3 or NCOA1 or FHL2 or MED1 or NR1D1 or SIN3B or HELZ2 or GRHL1 or TGS1 or CARM1 or ANKRD1 or FABP1 or CHD9 or RXRA or PPARA or NCOA6

2. Carboxylesterase, EC 3.1.1.1, 3.1.1.84, 3.1.1.56
   cocaine + H2O => benzoate + ecgonine-methyl ester + H+  (cytosol)
   Genes: CES5A or CES3 or CES2 or CES1

3. HMR_8645, EC 3.1.1.84
   cocaine + H2O => benzoate + ecgonine-methyl ester + H+  (endoplasmic reticulum)
   Genes: CES2

4. HMR_8648, EC 3.1.1.3
   ecgonine-methyl ester + H2O => ecgonine + H+ + methanol  (endoplasmic reticulum)
   Genes: AADAC

5. HMR_1404
   8-peroxy-docosahexaenoate + H+ <=> DHA + O2-  (cytosol)
   Evidence: PMID 10694406

6. HMR_1403
   7-peroxy-docosahexaenoate + H+ <=> DHA + O2-  (cytosol)
   Evidence: PMID 10694406

7. HMR_1405
   DHA + O2- => 10-peroxy-docosahexaenoate + H+  (cytosol)
   Evidence: PMID 10694406

8. HMR_1415
   10-peroxy-docosahexaenoate + ascorbate + O2 => 14-hydroperoxy-H4-neuroprostane + monodehydroascorbate  (cytosol)
   Evidence: PMID 12088281, 10694406

9. HMR_1428
   14-hydroperoxy-H4-neuroprostane + ascorbate <=> 14-hydroxy-E4-neuroprostane + dehydroascorbic acid + H2O  (cytosol)
   Evidence: PMID 12088281, 10694406

10. HMR_1420
   7-hydroperoxy-H4-neuroprostane + ascorbate <=> 7-hydroxy-E4-neuroprostane + dehydroascorbic acid + H2O  (cytosol)
   Evidence: PMID 10694406, 12088281

11. HMR_1421
   7-hydroperoxy-H4-neuroprostane + ascorbate <=> 7-hydroxy-D4-neuroprostane + dehydroascorbic acid + H2O  (cytosol)
   Evidence: PMID 12088281, 10694406

12. HMR_1422
   10-hydroperoxy-H4-neuroprostane + ascorbate <=> 10-hydroxy-E4-neuroprostane + dehydroascorbic acid + H2O  (cytosol)
   Evidence: PMID 12088281, 10694406

13. HMR_1423
   10-hydroperoxy-H4-neuroprostane + ascorbate <=> 10-hydroxy-D4-neuroprostane + dehydroascorbic acid + H2O  (cytosol)
   Evidence: PMID 12088281, 10694406

14. HMR_1424
   11-hydroperoxy-H4-neuroprostane + ascorbate <=> 11-hydroxy-E4-neuroprostane + dehydroascorbic acid + H2O  (cytosol)
   Evidence: PMID 10694406, 12088281

15. HMR_1425
   11-hydroperoxy-H4-neuroprostane + ascorbate <=> 11-hydroxy-D4-neuroprostane + dehydroascorbic acid + H2O  (cytosol)
   Evidence: PMID 12088281, 10694406

16. HMR_1426
   13-hydroperoxy-H4-neuroprostane + ascorbate <=> 13-hydroxy-E4-neuroprostane + dehydroascorbic acid + H2O  (cytosol)
   Evidence: PMID 12088281, 10694406

17. HMR_1429
   14-hydroperoxy-H4-neuroprostane + ascorbate <=> 14-hydroxy-D4-neuroprostane + dehydroascorbic acid + H2O  (cytosol)
   Evidence: PMID 12088281, 10694406

18. HMR_1432
   20-hydroperoxy-H4-neuroprostane + ascorbate <=> 20-hydroxy-D4-neuroprostane + dehydroascorbic acid + H2O  (cytosol)
   Evidence: PMID 12088281, 10694406

19. HMR_1433
   20-hydroperoxy-H4-neuroprostane + ascorbate <=> 20-hydroxy-E4-neuroprostane + dehydroascorbic acid + H2O  (cytosol)
   Evidence: PMID 12088281, 10694406

20. HMR_9542, EC 1.14.17.3
   dehydroascorbic acid + H2O + peptidylamidoglycolate <=> ascorbate + O2 + peptidylglycine  (cytosol)
   Genes: PAM

21. HMR_1406
   11-peroxy-docosahexaenoate + H+ <=> DHA + O2-  (cytosol)
   Evidence: PMID 10694406

22. HMR_1407
   14-peroxy-docosahexaenoate + H+ <=> DHA + O2-  (cytosol)
   Evidence: PMID 10694406

23. HMR_1408
   16-peroxy-docosahexaenoate + H+ <=> DHA + O2-  (cytosol)
   Evidence: PMID 10694406

24. HMR_1409
   17-peroxy-docosahexaenoate + H+ <=> DHA + O2-  (cytosol)
   Evidence: PMID 10694406

25. HMR_1410
   2 DHA + 3 O2 => 11-peroxy-docosahexaenoate + 4-hydroperoxy-H4-neuroprostane + H+  (cytosol)
   Evidence: PMID 12088281, 10694406

26. HMR_1418
   4-hydroperoxy-H4-neuroprostane + 2 H+ <=> 4-hydroxy-D4-neuroprostane + H2O  (cytosol)
   Evidence: PMID 12088281, 10694406

27. HMR_1419
   4-hydroperoxy-H4-neuroprostane + 2 H+ <=> 4-hydroxy-E4-neuroprostane + H2O  (cytosol)
   Evidence: PMID 12088281, 10694406

28. HMR_1411
   2 DHA + 3 O2 => 11-peroxy-docosahexaenoate + 7-hydroperoxy-H4-neuroprostane + H+  (cytosol)
   Evidence: PMID 12088281, 10694406

29. HMR_1412
   2 DHA + 3 O2 => 10-hydroperoxy-H4-neuroprostane + 14-peroxy-docosahexaenoate + H+  (cytosol)
   Evidence: PMID 12088281, 10694406

30. HMR_1413
   2 DHA + 3 O2 => 11-hydroperoxy-H4-neuroprostane + 7-peroxy-docosahexaenoate + H+  (cytosol)
   Evidence: PMID 12088281, 10694406

31. HMR_1414
   2 DHA + 3 O2 => 13-hydroperoxy-H4-neuroprostane + 17-peroxy-docosahexaenoate + H+  (cytosol)
   Evidence: PMID 12088281, 10694406

32. HMR_1427
   13-hydroperoxy-H4-neuroprostane + 2 H+ <=> 13-hydroxy-D4-neuroprostane + H2O  (cytosol)
   Evidence: PMID 12088281, 10694406

33. HMR_1416
   2 DHA + 3 O2 => 14-peroxy-docosahexaenoate + 17-hydroperoxy-H4-neuroprostane + H+  (cytosol)
   Evidence: PMID 12088281, 10694406

34. HMR_1430
   17-hydroperoxy-H4-neuroprostane + 2 H+ <=> 17-hydroxy-E4-neuroprostane + H2O  (cytosol)
   Evidence: PMID 12088281, 10694406

35. HMR_1431
   17-hydroperoxy-H4-neuroprostane + 2 H+ <=> 17-hydroxy-D4-neuroprostane + H2O  (cytosol)
   Evidence: PMID 12088281, 10694406

36. HMR_1417
   2 DHA + 3 O2 => 16-peroxy-docosahexaenoate + 20-hydroperoxy-H4-neuroprostane + H+  (cytosol)
   Evidence: PMID 12088281, 10694406

37. HMR_9464, EC 3.2.1.3, 3.2.1.10
   dextrin + H2O => dextrin(n-1) + glucose  (cytosol)
   Genes: SI or KANSL3 or SAP130 or PRRT2 or SETD5 or EIF4EBP3 or MGAM

38. HMR_9465, EC 3.2.1.10
   H2O + isomaltose => 2 glucose  (extracellular)
   Genes: SI
   Evidence: PMID 17194452

39. HMR_9466, EC 2.7.1.-
   1-deoxy-1-(N6-lysino)-D-fructose + ATP <=> ADP + fructoselysine-3-phosphate + H+  (cytosol)
   Genes: FAM20B or FN3KRP or NOL9 or FN3K or FGGY
   Evidence: PMID 11016445

40. HMR_9467, EC 2.7.1.-
   ADP + fructoseglycine-ketone-3-phosphate + H+ <=> ATP + fructoseglycine  (cytosol)
   Genes: FAM20B or FN3KRP or NOL9 or FN3K or FGGY
   Evidence: PMID 11016445

41. HMR_9468, EC 3.4.24.16
   H2O + neurotensin => neurotensin 1-10 + neurotensin 11-13  (cytosol)
   Genes: NLN
   Evidence: PMID 11284698, 9257187, 8869556

42. HMR_9469, EC 3.4.24.15
   dynorphin A-(1-8) + H2O => dynorphin A-(1-5) + dynorphin A-(6-8)  (cytosol)
   Genes: THOP1
   Evidence: PMID 11284698, 8373360

43. HMR_9470, EC 1.1.1.14
   H+ + L-sorbose + NADH <=> L-iditol + NAD+  (cytosol)
   Genes: SORD
   Evidence: PMID 6870831

44. HMR_9471, EC 3.1.4.37
   2,3-cyclic-UMP + H2O => 3-UMP + H+  (cytosol)
   Genes: CNP
   Evidence: PMID 12225906

45. HMR_9472, EC 3.4.14.9
   H2O + neuromedin B => neuromedin B(1-3) + neuromedin B(4-10)  (cytosol)
   Genes: TPP1
   Evidence: PMID 12038963

46. HMR_9473, EC 3.4.17.1, 3.4.17.5
   H2O + neuromedin N => leucine + neuromedin N(1-4)  (cytosol)
   Genes: CPA1 or CPA2 or CPA5 or CPA3 or CPA6
   Evidence: PMID 1309362

47. HMR_9474, EC 2.1.1.6
   hippurate + SAM => H+ + O-methylhippurate + SAH  (cytosol)
   Genes: COMT or LRRC51 or TOMT
   Evidence: PMID 4436409

48. HMR_9475, EC 3.4.21.35
   2 H2O + somatostatin => alanine + glycine + somatostatin fragment 3-14  (cytosol)
   Genes: KLK1 or KLK2
   Evidence: PMID 9355730

49. HMR_9476, EC 3.4.19.6
   H2O + TRH => 5-oxoproline + histidyl-prolinamide  (cytosol)
   Genes: TRHDE
   Evidence: PMID 10491199

50. HMR_9477, EC 3.4.15.1
   H2O + N-acetyl-seryl-aspartyl-lysyl-proline => lysyl-proline + N-acetyl-seryl-aspartate  (cytosol)
   Genes: ACE
   Evidence: PMID 11244003

51. HMR_9478, EC 3.4.15.-
   beta-casomorphin + H2O => beta-casomorphin (1-6) + isoleucine  (cytosol)
   Genes: ACE2
   Evidence: PMID 10969042, 11815627

52. HMR_9479, EC 3.4.15.-
   H2O + neocasomorphin => isoleucine + neocasomorphin (1-5)  (cytosol)
   Genes: ACE2
   Evidence: PMID 10969042, 11815627

53. HMR_9480, EC 3.4.15.-
   apelin-13 + H2O => apelin-(1-12) + phenylalanine  (cytosol)
   Genes: ACE2
   Evidence: PMID 11815627, 10969042, 11384769

54. HMR_9481, EC 3.4.21.39
   2 H2O + kinetensin => kinetensin 1-7 + leucine + phenylalanine  (cytosol)
   Genes: CMA1
   Evidence: PMID 1800960

55. HMR_9482, EC 3.4.17.1, 3.4.17.5
   H2O + kinetensin => kinetensin 1-8 + leucine  (cytosol)
   Genes: CPA1 or CPA2 or CPA5 or CPA3 or CPA6
   Evidence: PMID 1800960

56. HMR_9483, EC 3.4.21.59
   2 H2O + kinetensin => kinetensin 1-3 + kinetensin 4-8 + leucine  (extracellular)
   Genes: TPSD1 or TPSAB1 or TPSB2
   Evidence: PMID 1800960

57. HMR_9484, EC 3.6.1.17
   H2O + P1,P4-bis(5-guanosyl)-tetraphosphate => GMP + GTP + 2 H+  (cytosol)
   Genes: NUDT2

58. HMR_9485, EC 3.2.1.14
   chitin + H2O => chitin(n-1) + N-acetylglucosamine  (cytosol)
   Genes: MANSC1 or CHI3L1 or CHIT1 or CHIA

59. HMR_9548, EC 3.1.4.45
   glycoprotein-N-acetyl-D-glucosaminyl-phospho-D-mannose + H2O <=> glycoprotein-phospho-D-mannose + N-acetylglucosamine  (cytosol)
   Genes: NAGPA

60. HMR_9487, EC 2.4.2.30
   (ADP-D-ribosyl)n+1-acceptor + NAD+ <=> (ADP-D-ribosyl)n-acceptor + H+ + nicotinamide  (cytosol)
   Genes: (TNKS2 and TNKS) or PARP3 or PARP12 or PARP4 or ZC3HAV1 or PARP11 or PARP2 or PARP6 or PARP9 or PARP16 or PARP1 or PARP8 or TIPARP or PARP14 or PARP15 or PARP10

61. HMR_9490, EC 3.1.2.15
   H2O + ubiquitin C terminal thiolester => H+ + thiol + ubiquitin  (cytosol)
   Genes: USP2 or USP28 or USP36 or USP13 or OTUD5 or USP33 or CYLD or USP40 or USP48 or USP14 or USP11 or USP10 or USP31 or USP42 or USP46 or USP5 or USP4 or ENSG00000114374 or USP34 or USP35 or USP45 or STAMBP or USP22 or USP9X or USP6 or USP29 or USP26 or USP30 or PAN2 or USP15 or USP37 or USP44 or USP20 or STAMBPL1 or USP8 or USP3 or USP21 or USP12 or USP43 or USP25 or USP16 or USP41P or USP24 or USP1 or USP49 or USP38 or USP47 or USP32 or USP19 or USP18 or USP7 or USP17L2 or USP17L5 or USP17L30 or USP17L26 or USP17L25 or USP17L28 or USP17L29 or USP17L24 or USP17L27 or USP51 or USP17L22 or USP27X

62. HMR_9491, EC 6.3.2.19
   [protein]-L-lysine + ATP + ubiquitin => [protein]-N-ubiquityllysine + AMP + PPi  (cytosol)
   Genes: (RNF40 and RNF20) or (UBA2 and SAE1) or (RNF2 and RING1) or HECW1 or MYCBP2 or MYLIP or UBE3C or RNF216 or UBR7 or RNF14 or UBR2 or UBA6 or RNF19A or NEDD4L or NEDD4 or RNF126 or RAD18 or HLTF or UBE2D1 or CHFR or MKRN2 or UBE2T or UBE2A or UBE2K or ITCH or UBE2D4 or CNOT4 or RNF13 or HACE1 or HUWE1 or BRAP or MUL1 or RNF31 or HECTD1 or MARCHF2 or CDC34 or CCNB1IP1 or RNF125 or MIB1 or MID1 or MGRN1 or STUB1 or UBE2I or HERC1 or UBE2W or UBR5 or CBLL1 or NRF1 or UBE2R2 or NEURL1 or UBE2S or RNF167 or SMURF2 or UBE2D3 or UBE4A or CBL or RNF8 or RNF130 or UBE3A or CBLB or FANCL or BIRC6 or RNF19B or RNF146 or UBE2B or TRIM32 or RBBP6 or WWP1 or HECTD3 or UBR4 or HERC2 or UBE2M or UBE4B or UBA1 or UBE2D2 or TRAF7 or TRIM5 or UBE2G1 or RNF128 or MKRN1 or RNF138 or MDM2 or MARCHF7 or RNF144B or BARD1 or HECW2 or HERC3 or RNF185 or MARCHF9 or UBE2Q2 or CBLC or COP1 or UBR3 or MARCHF4 or UBA3 or MARCHF1 or MARCHF6 or RNF217 or SHPRH or UHRF2 or LRSAM1 or HERC4 or UBE3B or RNF144A or TRIP12 or TRIM11 or SH3RF1 or SH3RF2 or UBE2L6 or TRIM63 or UBE2Z or UBR1 or AMFR or UBE2J2 or UBE2Q1 or SYVN1 or ZSWIM2 or RNF149 or RNF25 or RCHY1 or RNF123 or RNF180 or HECTD2 or MARCHF8 or RAG1 or RNF187 or RFWD3 or UBE2E3 or UBE2E1 or RNF139 or SH3RF3 or MARCHF10 or MARCHF3 or UBE2C or CBLL2 or UBE2O or RNF152 or UBE2U or UBE2N or MKRN3 or ZNRF2 or RNF182 or PJA1 or SIAH2 or RNF41 or UBA7 or UBE2E2 or TTC3 or MARCHF11 or UBE2F or UBE2G2 or PRKN or UBE2L3 or ZNRF1 or UBE2H or NHLRC1 or RNF133 or SIAH1 or TRIM33 or MIB2 or TOPORS or MARCHF5 or WWP2 or SMURF1 or UBE2J1 or DZIP3 or PJA2 or RNF5 or NEURL1B or UBE2QL1 or RNF103 or RNF115 or UHRF1 or UBE2NL

63. HMR_9492, EC 5.2.1.8
   peptidylproline-(omega=0) <=> peptidylproline-(omega=180)  (cytosol)
   Genes: (PPIE and PPWD1 and PPIL1 and PPIL3) or FKBP4 or FKBP6 or FKBP7 or FKBP1A or FKBP5 or PPIL2 or FKBP3 or PIN4 or FKBP8 or FKBP14 or PPIF or NKTR or FKBP1B or FKBP9 or PIN1 or PPIL4 or FKBP11 or PPIG or FKBP10 or CWC27 or PPIB or PPIC or PPID or PPIH or FKBP2 or PPIL6 or PPIA or PPIAL4G or PPIAL4A or PPIAL4C or PPIAL4E

64. HMR_9495, EC 2.3.1.48
   CoA + H+ + histone-N6-acetyl-L-lysine <=> acetyl-CoA + histone-L-lysine  (cytosol)
   Genes: (CREBBP and NCOA3) or KAT6A or NCOA1 or EP300 or KAT8 or KAT2A or KAT2B or GTF3C4 or HAT1 or CDY2B or ELP3 or CLOCK or KAT7 or KAT6B or CDY1 or CDY1B or KAT5 or CDY2A or OGA

65. HMR_9527, EC 2.3.1.5
   acetanilide + CoA <=> acetyl-CoA + aniline  (cytosol)
   Genes: NAT2 or NAT1

66. HMR_9496, EC 2.3.2.13
   [protein]-L-glutamine + alkylamine => [protein]-N5-alkylglutamine + NH4+  (cytosol)
   Genes: TGM1 or TGM5 or F13A1 or TGM3 or F13B or TGM7 or TGM4 or TGM6 or TGM2

67. HMR_9497, EC 3.6.1.29
   apppA + H2O => ADP + AMP + 2 H+  (cytosol)
   Genes: FHIT

68. HMR_9499, EC 3.1.2.22
   H2O + S-palmitoylprotein => [protein]-L-cysteine + H+ + palmitate  (cytosol)
   Genes: PPT1 or PPT2 or EGFL8

69. HMR_9498, EC 2.1.1.63
   [protein]-L-cysteine + DNA containing 6-O-methylguanine <=> [protein]-S-methyl-L-cysteine + DNA containing guanine  (cytosol)
   Genes: MGMT

70. HMR_9500, EC 2.1.1.77
   [protein]-L-isoaspartate-methyl ester + H+ + SAH <=> [protein]-L-isoaspartate + SAM  (cytosol)
   Genes: PCMT1

71. HMR_9501, EC 1.6.2.4
   2 ferrocytochrome C + H+ + NADP+ <=> 2 ferricytochrome C + NADPH  (cytosol)
   Genes: POR

72. HMR_9502, EC 3.4.21.26
   H2O + oxytocin => glycinamide + H+ + oxytocin 1-8  (cytosol)
   Genes: PREP

73. HMR_9503, EC 2.7.11.14
   ATP + rhodopsin => ADP + phosphorhodopsin  (cytosol)
   Genes: GRK7 or GRK1

74. HMR_9504, EC 2.1.1.67
   6-methylmercaptopurine + H+ + SAH <=> SAM + thiopurine  (cytosol)
   Genes: TPMT

75. HMR_9505, EC 6.3.2.25
   ADP + alpha tubulin + H+ + Pi <=> ATP + detyrosinated alpha-tubulin + tyrosine  (cytosol)
   Genes: TTL or BRPF1 or TTLL10

76. HMR_9506, EC 3.1.3.32
   3-phosphopolynucleotide + H2O => Pi + polynucleotide  (cytosol)
   Genes: PNKP

77. HMR_9507, EC 3.1.3.33
   5-phosphopolynucleotide + H2O => Pi + polynucleotide  (cytosol)
   Genes: RNGTT

78. HMR_9508, EC 2.7.7.50
   (5)ppPur-mRNA + GTP <=> G(5)pppR-RNA + PPi  (cytosol)
   Genes: RNGTT

79. HMR_9509, EC 2.1.1.56
   G(5)pppR-RNA + SAM <=> m7G(5')pppR-RNA + SAH  (cytosol)
   Genes: RNMT

80. HMR_9510, EC 2.1.1.57
   H+ + m7G(5')pppRm-RNA (mRNA containing a 2'-O-methylpurine cap) + SAH <=> m7G(5')pppR-RNA + SAM  (cytosol)
   Genes: CMTR1

81. HMR_9511, EC 2.1.1.62
   H+ + m7G(5')pppm6Am (mRNA containing an N6,2'-O-dimethyladenosine cap) + SAH <=> m7G(5')pppAm + SAM  (cytosol)
   Genes: METTL3

82. HMR_9512, EC 2.3.1.97
   CoA + N-tetradecanoylglycylpeptide <=> glycylpeptide + myristoyl-CoA  (cytosol)
   Genes: NMT1 or NMT2

83. HMR_9513, EC 3.5.3.18
   H2O + NG,NG-dimethyl-L-arginine => citrulline + dimethylamine  (cytosol)
   Genes: DDAH1 or DDAH2

84. HMR_9514, EC 1.14.13.8
   NADPH + O2 + trimethylamine => H2O + NADP+ + trimethylamine-N-oxide  (cytosol)
   Genes: FMO3 or FMO1 or FMO4 or FMO2 or FMO5

85. HMR_9515, EC 3.1.1.53
   H2O + N-acetyl-O-acetylneuraminate => acetate + N-acetylneuraminate  (cytosol)
   Genes: SIAE

86. HMR_9518, EC 2.4.2.29
   guanine + tRNA-queuine <=> queuine + tRNA-guanine  (cytosol)
   Genes: QTRT2 or QTRT1

87. HMR_9519, EC 2.1.1.214, 2.1.1.215, 2.1.1.216
   H+ + SAH + tRNA containing N2-methylguanine <=> SAM + tRNA-guanine  (cytosol)
   Genes: TRMT11 or TRMT1 or TRMT1L

88. HMR_9520, EC 2.1.1.33
   SAH + tRNA containing N7-methylguanine <=> SAM + tRNA-guanine  (cytosol)
   Genes: METTL1

89. HMR_9521, EC 2.8.1.-
   H+ + SAH + tRNA containing 5-methylaminomethyl-2-thiouridylate <=> SAM + tRNA containing 5-aminomethyl-2-thiouridine  (cytosol)
   Genes: TRMU

90. HMR_9522, EC 3.1.1.29
   H2O + N-substituted aminoacyl tRNA => N-substituted amino acid + tRNA  (cytosol)
   Genes: PTRH2 or MRPL58 or PTRH1

91. HMR_9523, EC 2.5.1.75
   PPi + tRNA containing 6-isopentenyladenosine <=> dimethylallyl-PP + tRNA  (cytosol)
   Genes: TRIT1

92. HMR_9524, EC 5.4.99.12
   tRNA-pseudouridine <=> tRNA-uridine  (cytosol)
   Genes: PUS1

93. HMR_9525, EC 2.1.1.137
   arsenite + SAM <=> H+ + methylarsonate + SAH  (cytosol)
   Genes: AS3MT

94. HMR_9528, EC 2.7.11.15
   [beta-adrenergic-receptor] + ATP + H+ => ADP + phospho-[beta adrenergic receptor]  (cytosol)
   Genes: GRK3 or GRK2

95. HMR_9529, EC 3.5.1.28
   H2O + N-acetylmuramoyl-ala => alanine + N-acetylmuramate  (cytosol)
   Genes: PGLYRP1 or PGLYRP3 or PGLYRP2 or PGLYRP4

96. HMR_9530, EC 3.5.1.26
   H2O + N4-(acetyl-beta-D-glucosaminyl)asparagine => aspartate + H+ + N-acetyl-beta-D-glucosaminylamine  (cytosol)
   Genes: AGA

97. HMR_9531, EC 3.5.1.52
   4-N-(n-acetyl-D-glucosaminyl)-protein + H2O => N-acetyl-beta-D-glucosaminylamine + peptide-L-aspartate  (cytosol)
   Genes: NGLY1

98. HMR_9532, EC 1.14.11.16
   AKG + O2 + peptide-L-aspartate => CO2 + peptide-3-hydroxy-L-aspartate + succinate  (cytosol)
   Genes: HIF1AN or ASPH

99. HMR_9534, EC 3.5.1.4
   (indol-3-yl)acetamide + H2O => H+ + indoleacetate + NH3  (cytosol)
   Genes: FAAH2

100. HMR_9535, EC 2.7.11.4
   3-methyl-2-oxobutanoate-dehydrogenase-phosphate + ADP <=> 3-methyl-2-oxobutanoate-dehydrogenase + ATP + H+  (cytosol)
   Genes: BCKDK

101. HMR_9536, EC 3.1.4.43
   H2O + sn-glycero-3-phospho-1-inositol => glycerol + H+ + inositol-1-phosphate  (cytosol)
   Genes: GDPD2 or ANXA3

102. HMR_9537, EC 3.1.4.44
   H2O + sn-glycero-3-phospho-1-inositol => H+ + inositol + sn-glycerol-3-phosphate  (cytosol)
   Genes: GDE1

103. HMR_9538, EC 1.6.5.2, 1.10.99.2
   H+ + NADH + vitamin K <=> NAD+ + reduced vitamin K  (cytosol)
   Genes: NQO2 or NQO1

104. HMR_9541, EC 2.3.2.8
   H+ + L-arginyl-protein + tRNA(arg) <=> [protein] + L-arginyl-tRNA(arg)  (cytosol)
   Genes: ATE1

105. HMR_9577, EC 2.7.11.1, 2.7.11.8, 2.7.11.9, 2.7.11.10, 2.7.11.11, 2.7.11.12, 2.7.11.13, 2.7.11.17, 2.7.11.21, 2.7.11.22, 2.7.11.24, 2.7.11.25, 2.7.11.30, 2.7.12.1, 2.7.12.2
   [protein] + ATP => ADP + phosphoprotein  (cytosol)
   Genes: (TGFBR1 and TGFBR2) or (IKBKB and CHUK) or (TRPM7 and TRPM6) or (CSNK2A2 and CSNK2A1) or (CDK8 and CDK19) or (RAF1 and BRAF) or CAMKK1 or PRKAR2B or MAP3K14 or MAP3K9 or CDKL3 or MARK4 or CDKL5 or CAMK1G or CDK11A or DYRK4 or MAP4K3 or MAP4K5 or CLK1 or PRKCH or VRK2 or MAP2K3 or DAPK2 or TRIO or MAPK9 or EIF2AK2 or CDK14 or CAMK2B or RIOK2 or CDK17 or WNK1 or HIPK2 or PKN2 or MAP2K4 or SLK or PRKCQ or CDK13 or PRKCZ or ROCK1 or MAST4 or MAPK6 or TESK2 or CSNK2A2 or CAMK2A or MAP4K4 or RPS6KA2 or MYO3B or PRKACA or RPS6KA6 or SPEG or MARK2 or STK10 or MAP3K13 or NUAK1 or MARK3 or MAP2K7 or PAK3 or ARAF or MKNK1 or MOK or STK17B or ULK2 or MAP3K4 or MAST2 or EIF2AK1 or NLK or AURKA or MAPKAPK5 or IRAK3 or MAP3K20 or MAP3K1 or MYO3A or SRPK1 or CDC7 or MAST3 or MKNK2 or MAPK1 or CDKL1 or VRK1 or RPS6KA5 or SGK2 or STK4 or CSNK2A1 or PAK5 or RIOK3 or PIM2 or CDK16 or STK24 or MAPK3 or SGK3 or RIPK2 or STK3 or MAP4K1 or DMPK or VRK3 or AURKC or DYRK1B or AKT2 or PRKD2 or MAST1 or CDK6 or PRKAG2 or LIMK1 or TESK1 or MAPK8 or BMPR1A or MAP3K8 or RPS6KB1 or PRKAR1A or MAP2K6 or MAPK10 or HIPK3 or CAMKK2 or MAK or MAPK14 or STK38 or CILK1 or PRP4K or TTK or CERT1 or CLK4 or CSNK1A1 or PRKAR2A or NEK11 or MAPKAPK3 or ACVR2B or NEK4 or ACVR1 or STK16 or PASK or STK25 or PRKD3 or AAK1 or MARK1 or AKT3 or CDK18 or NEK2 or RPS6KA1 or STK11 or SGK1 or NEK6 or NEK9 or MASTL or ACVR2A or CIT or PKN1 or CDK2 or ACVR1C or RIOK1 or GTF2F1 or STK35 or WNK4 or PRKCG or MAP2K2 or DYRK2 or PKMYT1 or EIF2AK4 or RIPK3 or PRKCSH or STK33 or PAK4 or MAP3K10 or PNCK or LATS1 or PRKAB2 or PRKAA1 or DSTYK or DCLK1 or CSNK1G2 or CDK7 or IRAK2 or CAMK1 or ROCK2 or ERN2 or STK26 or TAOK3 or SRPK2 or MAP3K7 or AMHR2 or CDK4 or ACVR1B or NEK3 or RPS6KC1 or CDK9 or PIM1 or RIPK1 or NEK1 or MAP2K5 or ENSG00000137843 or CDK15 or PRKG2 or BMPR1B or BMP2K or CDKL2 or ACVRL1 or MAP3K12 or TSSK4 or ULK3 or PDPK1 or MINK1 or CSNK1D or MAPK4 or HUNK or AKT1 or PLK4 or MAP3K6 or PRKACB or DYRK3 or MAP3K21 or CDC42BPA or CAMK2D or PLK2 or MYLK4 or TLK2 or CASK or TAF1 or PSKH2 or CAMK2G or PAK1 or ATM or CHEK1 or TAOK2 or LATS2 or CSNK1G3 or NEK7 or UHMK1 or CAMK4 or STK32B or PRKCA or LRRK1 or TNIK or TTN or CDK20 or MAPK13 or BUB1B or SMG1 or DYRK1A or PINK1 or PSKH1 or KALRN or PKN3 or BRSK1 or TAOK1 or SIK3 or NEK8 or RPS6KA4 or PRKAA2 or TSSK3 or MAPKAPK2 or HIPK1 or STK36 or NUAK2 or PRKCI or SNRK or PRKCD or STK17A or CDK5 or FASTK or PRKACG or WNK2 or MELK or STK32C or ILK or WEE1 or MAPK7 or PRKCB or PLK1 or CDK12 or DAPK3 or ULK4 or MAP4K2 or PBK or MLKL or MAP2K1 or CSNK1G1 or STK32A or BUB1 or MAP3K2 or SIK2 or CDK1 or DCLK2 or PRKCE or CDC42BPG or EIF2AK3 or TP53RK or MOS or OXSR1 or MAP3K11 or PLK3 or BRSK2 or ATR or RPS6KB2 or CLK2 or ULK1 or RPS6KA3 or TSSK6 or ERN1 or GAK or AURKB or CLK3 or CSNK1A1L or PAK2 or MAP3K15 or MAPK15 or LMTK1 or LIMK2 or CAMK1D or RIPK4 or TBK1 or CHEK2 or PRKX or IRAK1 or PRKD1 or SRPK3 or CDK10 or MAPK11 or PRKG1 or BCR or MAPK12 or PRKAR1B or SBK1 or LRRK2 or STK31 or PIK3R4 or WNK3 or DAPK1 or NEK5 or MAP3K5 or IRAK4 or PIM3 or TLK1 or STK39 or CDC42BPB or MAP3K3 or BMPR2 or WHR1 or CSNK2B or CDKL4 or TSSK2 or STK38L or TSSK1B or CSNK1E or WEE2 or CDK11B or CDK3 or PRKDC or IKBKE

106. HMR_9578, EC 3.1.3.16
   H2O + phosphoprotein => [protein] + H+ + Pi  (cytosol)
   Genes: (PPP3CA and PPP3R1) or (PPP2R1A and PPP2CA) or (PPP2CB and PPP2R1A and PPP2R2A) or PPP5C or PHLPP2 or CTDP1 or PPP2R3A or PPP2R2C or DUSP13B or DUSP12 or PHLPP1 or SSH1 or PPEF1 or PPM1F or CDKN3 or PPM1A or PPP3CB or DUSP3 or PTPMT1 or DUSP16 or EPM2A or DUSP22 or PPM1G or PPP6C or PPP1R3C or DUSP1 or DUSP4 or PPP3CC or RPAP2 or STYXL1 or DUSP9 or PPP1R1B or ILKAP or DUSP26 or PPP1R1A or PPP2R1B or PPM1B or DUSP5 or DUSP6 or SSH2 or DUSP10 or DUSP11 or CTDSP1 or CTDSPL or DUSP15 or PPP4C or PPP1R3A or PPEF2 or PPP2R2B or DUSP2 or DUSP23 or SSU72 or DUSP19 or PPM1K or DUSP7 or PPM1M or UBLCP1 or DUSP18 or ENSG00000167393 or PPM1D or PPP1CA or SSH3 or PPM1E or CTDSP2 or PPP1R2 or DUSP8 or PPP1CC or PPP3R2 or DUSP28 or DUSP29 or DUSP21 or STYXL2 or PPP1CB or PGAM5 or DUSP14

107. HMR_9543, EC 2.3.2.5
   L-glutaminyl-peptide => 5-oxoprolyl-peptide + NH3  (cytosol)
   Genes: QPCT

108. HMR_9544, EC 1.8.4.11
   H2O + oxidized thioredoxin + peptide-L-methionine <=> peptide-L-methionine-(S)-S-oxide + thioredoxin  (cytosol)
   Genes: MSRA

109. HMR_9545, EC 1.4.3.13
   H2O + O2 + peptidyl-L-lysyl-peptide => H2O2 + NH4+ + peptidyl-allysyl-peptide  (cytosol)
   Genes: LOX or LOXL2

110. HMR_9546, EC 6.5.1.4
   AMP + PPi + RNA-terminal-2,3-cyclic-phosphate <=> ATP + RNA-3-terminal-phosphate  (cytosol)
   Genes: RCL1 or RTCA

111. HMR_9547, EC 2.7.8.17
   lysosomal-enzyme-D-mannose + UDP-N-acetylglucosamine <=> lysosomal-enzyme-N-acetyl-D-glucosaminyl-phospho-D-mannose + UMP  (cytosol)
   Genes: GNPTAB

112. HMR_9549, EC 2.1.1.98
   H+ + peptide-2-[3-carboxy-3-(methylammonio)propyl]-L-histidine + SAH <=> peptide-2-(3-carboxy-3-aminopropyl)-L-histidine + SAM  (cytosol)
   Genes: DPH5

113. HMR_9550, EC 1.16.1.8
   2 [methionine synthase]-cob(II)alamin + NADPH + 2 SAM <=> 2 [methionine synthase]-methylcob(I)alamin + H+ + NADP+ + 2 SAH  (cytosol)
   Genes: MTRR

114. HMR_9551, EC 3.5.1.88
   formyl-L-methionyl-peptide + H2O => formate + H+ + methionyl-peptide  (cytosol)
   Genes: PDF

115. HMR_9552, EC 3.6.1.52
   diphospho-myo-inositol-polyphosphate + H2O => H+ + myo-inositol-polyphosphate + Pi  (cytosol)
   Genes: NUDT10 or NUDT4 or NUDT11 or NUDT3

116. HMR_9553, EC 1.14.11.4
   AKG + O2 + procollagen-L-lysine => CO2 + procollagen-5-hydroxy-L-lysine + succinate  (cytosol)
   Genes: PLOD1 or PLOD3 or PLOD2

117. GTP:5-Hydroxy-L-Lysine O-Phosphotransferase, EC 2.7.1.81
   GTP + L-hydroxylysine <=> GDP + 5-Phosphonooxy-L-lysine  (cytosol)
   Genes: HYKK

118. 5-Phosphonooxy-L-Lysine Phospho-Lyase, EC 4.2.3.134
   H2O + 5-Phosphonooxy-L-lysine => 2-aminoadipate 6-semialdehyde + H+ + NH3 + Pi  (cytosol)
   Genes: PHYKPL

119. HMR_9554, EC 3.1.1.77
   3-(acyloxy)acyl group of bacterial toxin + 2 H2O => 3-hydroxyacyl group of bacterial toxin + 2 H+ + 2 fatty acid pool  (cytosol)
   Genes: AOAH

120. HMR_9555, EC 3.2.1.21
   cis-beta-D-glucosyl-2-hydroxycinnamate + H2O => cis-2-hydroxycinnamate + glucose + H+  (cytosol)
   Genes: GBA3

121. HMR_9556, EC 3.2.1.23
   H2O + lactose-6-phosphate => lactose + Pi  (extracellular)
   Genes: LCT and GLB1L and GLB1 and TMPPE
   Evidence: PMID 3109378

122. HMR_9557, EC 1.2.1.41
   H+ + N-acetyl-L-glutamate-5-phosphate + NADPH => N-acetyl-L-glutamate 5-semialdehyde + NADP+ + Pi  (mitochondria)
   Genes: ALDH18A1

123. HMR_9558, EC 3.1.3.18
   2-phosphoglycolate + H2O => glycolate + Pi  (cytosol)
   Genes: PGP

124. HMR_9559, EC 2.7.7.15
   CTP + H+ + N-trimethyl-2-aminoethylphosphonate => CMP-N-trimethyl-2-aminoethylphosphonate + PPi  (cytosol)
   Genes: PCYT1B or PCYT1A

125. HMR_9560, EC 2.7.7.14
   2-aminoethylphosphonate + CTP + H+ => CMP-2-aminoethylphosphonate + PPi  (cytosol)
   Genes: PCYT2

126. HMR 9561
   H2O + retinyl palmitate => H+ + palmitate + retinol  (extracellular)
   Genes: CLPS
   Evidence: PMID 10769148, 8017323

127. HMR_9562, EC 1.4.3.6, 1.4.3.21, 1.4.3.22
   N-methylputrescine + O2 => 1-methylpyrrolinium + H+ + H2O2 + NH3  (cytosol)
   Genes: AOC1 or AOC3 or AOC2

128. HMR_9563, EC 1.2.1.3
   H2O + NAD+ + perillyl aldehyde => 2 H+ + NADH + perillic acid  (cytosol)
   Genes: ALDH3A2 or ALDH2 or ALDH1B1 or ALDH9A1 or ALDH7A1

129. HMR_9564, EC 1.2.1.4, 1.2.1.5
   H2O + NAD+ + perillyl aldehyde => 2 H+ + NADH + perillic acid  (mitochondria)
   Genes: ALDH2 or ALDH1B1 or ALDH7A1

130. HMR_9565, EC 4.2.1.18
   H2O + trans-2-methyl-5-isopropylhexa-2,5-dienoyl-CoA => 3-hydroxy-2,6-dimethyl-5-methylene-heptanoyl-CoA  (mitochondria)
   Genes: AUH

131. HMR_9566, EC 5.3.3.-, 5.3.3.8
   H2O + trans-2-methyl-5-isopropylhexa-2,5-dienoyl-CoA => 3-hydroxy-2,6-dimethyl-5-methylene-heptanoyl-CoA  (peroxisome)
   Genes: ECH1 or EHHADH

132. HMR_9567, EC 4.2.1.18
   cis-2-methyl-5-isopropylhexa-2,5-dienoyl-CoA + H2O => 3-hydroxy-2,6-dimethyl-5-methylene-heptanoyl-CoA  (mitochondria)
   Genes: AUH

133. HMR_9568
   cis-2-methyl-5-isopropylhexa-2,5-dienoyl-CoA + H2O => 3-hydroxy-2,6-dimethyl-5-methylene-heptanoyl-CoA  (peroxisome)
   Genes: ECH1 or EHHADH

134. HMR_9570, EC 3.6.1.17
   H2O + P1,P4-bis(5-adenosyl)-tetraphosphate => AMP + ATP + 2 H+  (cytosol)
   Genes: NUDT2

135. HMR_9571, EC 2.3.2.2
   gamma-glutamyl-beta-cyanoalanine + H2O => glutamate + H+ + L-3-cyanoalanine  (extracellular)
   Genes: GGT5 or GGT1 or GGTLC2 or GGT7 or ENSG00000133475 or GGT6 or GGTLC3
   Evidence: PMID 1968061

136. HMR_9572, EC 2.3.2.2
   glutamate + 2 H+ + L-3-cyanoalanine => CO2 + gamma-glutamyl-3-aminopropiononitrile + H2O  (extracellular)
   Genes: GGT5 or GGT1 or GGTLC2 or GGT7 or ENSG00000133475 or GGT6 or GGTLC3
   Evidence: PMID 1968061

137. HMR_9573, EC 2.4.1.17
   4-hydroxy-all-trans-retinyl-acetate + UDP-glucuronate => H+ + rac-4-hydroxy-4-O-(beta-D-glucuronide)-all-trans-retinyl-acetate + UDP  (cytosol)
   Genes: UGT2B10 or UGT2A3 or UGT2B28 or UGT3A1 or UGT2B4 or UGT1A6 or UGT3A2 or UGT2B7 or UGT2A1 or UGT2B15 or UGT2B17 or UGT2B11 or UGT1A5 or UGT1A9 or UGT1A1 or ENSG00000242366 or UGT1A10 or UGT1A3 or UGT1A7 or UGT1A4
   Evidence: PMID 10702251

138. HMR_9574, EC 2.4.1.17
   4-hydroxy-all-trans-retinyl-acetate + UDP-glucuronate => H+ + rac-4-hydroxy-4-O-(beta-D-glucuronide)-all-trans-retinyl-acetate + UDP  (endoplasmic reticulum)
   Genes: UGT2B10 or UGT2A3 or UGT2B28 or UGT3A1 or UGT2B4 or UGT1A6 or UGT3A2 or UGT2B7 or UGT2A1 or UGT2B15 or UGT2B17 or UGT2B11 or UGT1A5 or UGT1A9 or UGT1A1 or ENSG00000242366 or UGT1A10 or UGT1A3 or UGT1A7 or UGT1A4
   Evidence: PMID 10702251

139. HMR_9575, EC 2.1.1.13
   5-methyltetrahydropteroyltri-L-glutamate + selenohomocysteine => selenomethionine + tetrahydropteroyltri-L-glutamate  (cytosol)
   Genes: MTR

140. HMR_9579, EC 2.7.11.1
   ATP + protamine => ADP + O-phosphoprotamine  (cytosol)
   Genes: (RAF1 and BRAF) or (STK4 and STK3) or (TRPM7 and TRPM6) or (CSNK2A2 and CSNK2A1) or PRKAR2B or MARK4 or MAP4K3 or MAP4K5 or VRK2 or DAPK2 or TRIO or EIF2AK2 or RIOK2 or WNK1 or HIPK2 or SLK or ROCK1 or MAST4 or MAP4K4 or RPS6KA2 or MYO3B or RPS6KA6 or SPEG or MARK2 or STK10 or NUAK1 or MARK3 or PAK3 or ARAF or MKNK1 or STK17B or ULK2 or MAST2 or EIF2AK1 or AURKA or MAPKAPK5 or IRAK3 or ENSG00000093134 or MYO3A or SRPK1 or CDC7 or MAST3 or MKNK2 or VRK1 or RPS6KA5 or SGK2 or PAK5 or RIOK3 or PIM2 or STK24 or SGK3 or RIPK2 or MAP4K1 or DMPK or VRK3 or AURKC or AKT2 or MAST1 or LIMK1 or RPS6KB1 or PRKAR1A or HIPK3 or STK38 or PRP4K or CSNK1A1 or PRKAR2A or NEK11 or MAPKAPK3 or NEK4 or STK16 or PASK or AAK1 or MARK1 or AKT3 or NEK2 or RPS6KA1 or SGK1 or NEK6 or NEK9 or MASTL or CIT or RIOK1 or GTF2F1 or STK35 or WNK4 or PKMYT1 or EIF2AK4 or RIPK3 or PRKCSH or STK33 or PAK4 or LATS1 or DSTYK or DCLK1 or CSNK1G2 or IRAK2 or ROCK2 or ERN2 or STK26 or TAOK3 or SRPK2 or NEK3 or RPS6KC1 or PIM1 or RIPK1 or NEK1 or ENSG00000137843 or BMP2K or TSSK4 or ULK3 or PDPK1 or MINK1 or CSNK1D or HUNK or AKT1 or MAP3K21 or CDC42BPA or MYLK4 or TLK2 or CASK or TAF1 or PSKH2 or PAK1 or ATM or CHEK1 or TAOK2 or LATS2 or CSNK1G3 or NEK7 or UHMK1 or STK32B or LRRK1 or TNIK or TTN or BUB1B or SMG1 or PINK1 or PSKH1 or KALRN or BRSK1 or TAOK1 or SIK3 or NEK8 or RPS6KA4 or TSSK3 or MAPKAPK2 or HIPK1 or STK36 or NUAK2 or SNRK or STK17A or WNK2 or MELK or STK32C or ILK or WEE1 or DAPK3 or ULK4 or MAP4K2 or MLKL or CSNK1G1 or STK32A or BUB1 or SIK2 or DCLK2 or CDC42BPG or EIF2AK3 or TP53RK or MOS or OXSR1 or BRSK2 or ATR or RPS6KB2 or ULK1 or RPS6KA3 or TSSK6 or ERN1 or GAK or AURKB or CSNK1A1L or PAK2 or LMTK1 or LIMK2 or RIPK4 or CHEK2 or IRAK1 or SRPK3 or BCR or PRKAR1B or SBK1 or LRRK2 or STK31 or PIK3R4 or WNK3 or DAPK1 or NEK5 or IRAK4 or PIM3 or TLK1 or STK39 or CDC42BPB or WHR1 or TSSK2 or STK38L or TSSK1B or CSNK1E or WEE2 or PRKDC

141. HMR_9798, EC 6.3.2.4
   ATP + 2 D-alanine => ADP + H+ + Pi + D-alanyl-D-alanine  (cytosol)

142. HMR_9806, EC 5.3.4.1
   2 GSH + insulin-(SS) => GSSG + Insulin-(SH)2  (cytosol)
   Genes: PDIA5 or PDIA6 or PDIA4 or TMX3 or PDIA3 or PDIA2 or P4HB

143. HMR_9488, EC 2.7.11.19
   2 [phosphorylase B] + 4 ATP => [phosphorylase A] + 4 ADP  (cytosol)
   Genes: (PHKA1 and PHKB and PHKG1) or PHKA2 or CALM2 or PHKG2 or CALM3 or CALM1

144. HMR_9489, EC 3.1.3.17
   [phosphorylase A] + 4 H2O => 2 [phosphorylase B] + 4 H+ + 4 Pi  (cytosol)

145. HMR_9493, EC 2.7.11.18
   m00190c[c] + ATP => [myosin light chain]-phosphate + ADP  (cytosol)
   Genes: MYLK or MYLK2 or OBSL1 or MYLK3 or MYLK4

146. HMR_9494, EC 3.1.3.53
   [myosin light chain]-phosphate + H2O => m00190c[c] + H+ + Pi  (cytosol)

147. HMR_9516, EC 3.1.3.43
   [pyruvate dehydrogenase (acetyl transferring)]-phosphate + H2O => [pyruvate dehydrogenase (acetyl transferring)] + Pi  (cytosol)
   Genes: PDP1 or PDP2

148. HMR_9517, EC 2.7.11.2
   [pyruvate dehydrogenase (acetyl transferring)] + ATP => [pyruvate dehydrogenase (acetyl transferring)]-phosphate + ADP + H+  (cytosol)
   Genes: PDK4 or PDK2 or PDK3 or PDK1

149. HMR_9539, EC 1.1.4.1
   H2O + oxidized dithiothreitol + vitamin K => dithiothreitol + vitamin K epoxide  (cytosol)
   Genes: VKORC1

150. HMR_9540, EC 4.4.1.16
   dithiothreitol + selenocysteine => alanine + H+ + oxidized dithiothreitol + selenide  (cytosol)
   Genes: SCLY